One subsystem of ZS_bin_18_pep (JianfengLiu1/Biohydrogen_GEMs_iMeta), a genome-scale metabolic model of an organism or community that the file does not name: 4 reactions and 3 genes.
The model file names no subsystems; reactions are grouped by the subsystem or pathway that their identifiers have in BiGG, VMH, KEGG or MetaCyc, so a group may be only a fragment of its pathway.

reaction | equation | compartment | EC | gene rule | PMID
Arabinose reductase | L-Arabinose + H+ + NADPH ⇌ L Arabinitol + NADP+ | cytosol | 1.1.1.2, 1.1.1.21 | ZS_bin_18_GM000574 | -
Glyoxalate carboligase | 2 Glyoxylate + H+ → 2 Hydroxy 3 oxopropanoate + CO2 | cytosol | 4.1.1.47 | - | -
2 hydroxy 3 oxopropionate reductase  NAD | (R)-Glycerate + NAD+ ⇌ 2 Hydroxy 3 oxopropanoate + H+ + NADH | cytosol | 1.1.1.60 | ZS_bin_18_GM000019 | -
Salicin 6 phosphate glucohydrolase | H2O + Salicin 6-phosphate → 2 Hydroxymethyl phenol + D-Glucose 6-phosphate | cytosol | 3.2.1.86 | ZS_bin_18_GM000250 | -

Subsystem: Carbohydrates and related molecules